One subsystem of AGORA2 Klebsiella sp MS 92 3, a genome-scale metabolic model of Klebsiella sp MS 92 3, version 2.01: 428 reactions (part 1 of 2).
Reactions are grouped by the subsystem they have in other AGORA2 strains.

1. (S)-propane-1,2-diol diffusion extracellular to periplasm
   (S)-propane-1,2-diol [extracellular] <=> (S)-propane-1,2-diol [periplasm]

2. S-Propane-1,2-diol facilitated transport, periplasmatic
   (S)-propane-1,2-diol [periplasm] <=> (S)-propane-1,2-diol [cytoplasm]

3. 1,5-Diaminopentane diffusion extracellular to periplasm
   1,5-Diaminopentane [extracellular] <=> 1,5-Diaminopentane [periplasm]

4. Lysine/Cadaverine antiporter, periplasmatic
   1,5-Diaminopentane [cytoplasm] + H+ [periplasm] + L-lysine [periplasm] <=> 1,5-Diaminopentane [periplasm] + H+ [cytoplasm] + L-lysine [cytoplasm]

5. L-lysine reversible transport via proton symport, periplasmatic
   H+ [periplasm] + L-lysine [periplasm] <=> H+ [cytoplasm] + L-lysine [cytoplasm]

6. L-lysine transport out via proton antiport (cytoplasm to extracellular), periplasmatic
   H+ [periplasm] + L-lysine [cytoplasm] => H+ [cytoplasm] + L-lysine [periplasm]

7. L-lysine diffusion extracellular to periplasm
   L-lysine [extracellular] <=> L-lysine [periplasm]

8. L-lysine transport via ABC system, periplasmatic, EC 3.6.3.21
   ATP [cytoplasm] + H2O [cytoplasm] + L-lysine [periplasm] => ADP [cytoplasm] + H+ [cytoplasm] + L-lysine [cytoplasm] + phosphate [cytoplasm]

9. meso-2,6-Diaminoheptanedioate diffusion extracellular to periplasm
   meso-2,6-Diaminoheptanedioate [extracellular] <=> meso-2,6-Diaminoheptanedioate [periplasm]

10. meso-2,6-Diaminoheptanedioate transport via proton symport, reversible, periplasmatic
   meso-2,6-Diaminoheptanedioate [periplasm] + H+ [periplasm] <=> meso-2,6-Diaminoheptanedioate [cytoplasm] + H+ [cytoplasm]

11. 2-Dehydro-3-deoxy-D-gluconate diffusion extracellular to periplasm
   2-Dehydro-3-deoxy-D-gluconate [extracellular] <=> 2-Dehydro-3-deoxy-D-gluconate [periplasm]

12. 2-dehydro-3-deoxy-D-gluconate transport via proton symport, reversible, periplasmatic
   2-Dehydro-3-deoxy-D-gluconate [periplasm] + H+ [periplasm] <=> 2-Dehydro-3-deoxy-D-gluconate [cytoplasm] + H+ [cytoplasm]

13. 2-Hydroxyphenylacetate diffusion extracellular to periplasm
   2-Hydroxyphenylacetate [extracellular] <=> 2-Hydroxyphenylacetate [periplasm]

14. 2-Hydroxyphenylacetate transport in via proton symport reversible, periplasmatic
   2-Hydroxyphenylacetate [periplasm] + H+ [periplasm] <=> 2-Hydroxyphenylacetate [cytoplasm] + H+ [cytoplasm]

15. (3,4-dihydroxyphenyl)acetate diffusion extracellular to periplasm
   (3,4-dihydroxyphenyl)acetate [extracellular] <=> (3,4-dihydroxyphenyl)acetate [periplasm]

16. (3,4-dihydroxyphenyl)acetate transport in via proton symport reversible, periplasmatic
   (3,4-dihydroxyphenyl)acetate [periplasm] + H+ [periplasm] <=> (3,4-dihydroxyphenyl)acetate [cytoplasm] + H+ [cytoplasm]

17. 3-Hydroxyphenylacetate diffusion extracellular to periplasm
   3-Hydroxyphenylacetate [extracellular] <=> 3-Hydroxyphenylacetate [periplasm]

18. 3-Hydroxyphenylacetate transport in via proton symport reversible, periplasmatic
   3-Hydroxyphenylacetate [periplasm] + H+ [periplasm] <=> 3-Hydroxyphenylacetate [cytoplasm] + H+ [cytoplasm]

19. 4-Aminobutanoate diffusion extracellular to periplasm
   4-Aminobutanoate [extracellular] <=> 4-Aminobutanoate [periplasm]

20. Transport of 4-Aminobutyrate  via Proton Symport, Reversible, periplasmatic
   4-Aminobutanoate [periplasm] + H+ [periplasm] <=> 4-Aminobutanoate [cytoplasm] + H+ [cytoplasm]

21. 5-aminosalicylic acid (Mesalamine) diffusion extracellular to periplasm
   5-Aminosalicylic Acid (Mesalamine) [extracellular] <=> 5-Aminosalicylic Acid (Mesalamine) [periplasm]

22. 5-aminosalicylic acid permease, periplasmatic
   5-Aminosalicylic Acid (Mesalamine) [periplasm] <=> 5-Aminosalicylic Acid (Mesalamine) [cytoplasm]

23. 5-Fluorouracil diffusion extracellular to periplasm
   5-Fluorouracil [extracellular] <=> 5-Fluorouracil [periplasm]

24. 5-Fluorouracil transport via Faciliated Diffusion, periplasmatic
   5-Fluorouracil [periplasm] <=> 5-Fluorouracil [cytoplasm]

25. 7-Aminoclonazepam diffusion extracellular to periplasm
   7-Aminoclonazepam [extracellular] <=> 7-Aminoclonazepam [periplasm]

26. N-Acetyl-5-Aminosalicylic Acid permease, periplasmatic
   N-Acetyl-5-Aminosalicylic Acid [cytoplasm] <=> N-Acetyl-5-Aminosalicylic Acid [periplasm]

27. N-Acetyl-5-Aminosalicylic Acid diffusion extracellular to periplasm
   N-Acetyl-5-Aminosalicylic Acid [extracellular] <=> N-Acetyl-5-Aminosalicylic Acid [periplasm]

28. acetaldehyde diffusion extracellular to periplasm
   Acetaldehyde [extracellular] <=> Acetaldehyde [periplasm]

29. Acetaldehyde Reversible Transport, periplasmatic
   Acetaldehyde [periplasm] <=> Acetaldehyde [cytoplasm]

30. N-acetyl-D-glucosamine diffusion extracellular to periplasm
   N-acetyl-D-glucosamine [extracellular] <=> N-acetyl-D-glucosamine [periplasm]

31. N-Acetyl-D-glucosamine transport via PEP:Pyr PTS, periplasmatic
   N-acetyl-D-glucosamine [periplasm] + Phosphoenolpyruvate [cytoplasm] => N-acetyl-D-glucosamine 6-phosphate(2-) [cytoplasm] + Pyruvate [cytoplasm]

32. N-Acetylisoniazid permease, periplasmatic
   N-Acetylisoniazid [cytoplasm] <=> N-Acetylisoniazid [periplasm]

33. N-Acetylisoniazid diffusion extracellular to periplasm
   N-Acetylisoniazid [extracellular] <=> N-Acetylisoniazid [periplasm]

34. (R)-Acetoin diffusion extracellular to periplasm
   (R)-Acetoin [extracellular] <=> (R)-Acetoin [periplasm]

35. R acetoin diffusion, periplasmatic
   (R)-Acetoin [periplasm] <=> (R)-Acetoin [cytoplasm]

36. acetate diffusion extracellular to periplasm
   Acetate [extracellular] <=> Acetate [periplasm]

37. acetate transporter, periplasmatic
   Acetate [periplasm] <=> Acetate [cytoplasm]

38. Adenosine diffusion extracellular to periplasm
   Adenosine [extracellular] <=> Adenosine [periplasm]

39. Adenosine Transport Cnt3, periplasmatic
   Adenosine [periplasm] + H+ [periplasm] <=> Adenosine [cytoplasm] + H+ [cytoplasm]

40. Adenosylcobalamin diffusion extracellular to periplasm
   Adenosylcobalamin [extracellular] <=> Adenosylcobalamin [periplasm]

41. Adenosylcobalamin transport via ABC system, periplasmatic
   Adenosylcobalamin [periplasm] + ATP [cytoplasm] + H2O [cytoplasm] => Adenosylcobalamin [cytoplasm] + ADP [cytoplasm] + H+ [cytoplasm] + phosphate [cytoplasm]

42. 2-Oxoglutarate diffusion extracellular to periplasm
   2-Oxoglutarate [extracellular] <=> 2-Oxoglutarate [periplasm]

43. 2-oxoglutarate reversible transport via symport, periplasmatic
   2-Oxoglutarate [periplasm] + H+ [periplasm] <=> 2-Oxoglutarate [cytoplasm] + H+ [cytoplasm]

44. L-alanyl-L-aspartate diffusion extracellular to periplasm
   L-alanyl-L-aspartate [extracellular] <=> L-alanyl-L-aspartate [periplasm]

45. L-alanyl-L-aspartate transport via ABC system, periplasmatic
   L-alanyl-L-aspartate [periplasm] + ATP [cytoplasm] + H2O [cytoplasm] => ADP [cytoplasm] + L-alanyl-L-aspartate [cytoplasm] + H+ [cytoplasm] + phosphate [cytoplasm]

46. L-alanyl-L-glutamine diffusion extracellular to periplasm
   L-alanyl-L-glutamine [extracellular] <=> L-alanyl-L-glutamine [periplasm]

47. L-alanyl-L-glutamine transport via ABC system, periplasmatic
   L-alanyl-L-glutamine [periplasm] + ATP [cytoplasm] + H2O [cytoplasm] => ADP [cytoplasm] + L-alanyl-L-glutamine [cytoplasm] + H+ [cytoplasm] + phosphate [cytoplasm]

48. L-alanyl-L-glutamate diffusion extracellular to periplasm
   L-alanyl-L-glutamate [extracellular] <=> L-alanyl-L-glutamate [periplasm]

49. L-alanyl-L-glutamate transport via ABC system, periplasmatic
   L-alanyl-L-glutamate [periplasm] + ATP [cytoplasm] + H2O [cytoplasm] => ADP [cytoplasm] + L-alanyl-L-glutamate [cytoplasm] + H+ [cytoplasm] + phosphate [cytoplasm]

50. L-alanylglycine diffusion extracellular to periplasm
   L-alanylglycine [extracellular] <=> L-alanylglycine [periplasm]

51. L-alanylglycine transport via ABC system, periplasmatic
   L-alanylglycine [periplasm] + ATP [cytoplasm] + H2O [cytoplasm] => ADP [cytoplasm] + L-alanylglycine [cytoplasm] + H+ [cytoplasm] + phosphate [cytoplasm]

52. L-alanyl-L-histidine diffusion extracellular to periplasm
   L-alanyl-L-histidine [extracellular] <=> L-alanyl-L-histidine [periplasm]

53. L-alanyl-L-histidine transport via ABC system, periplasmatic
   L-alanyl-L-histidine [periplasm] + ATP [cytoplasm] + H2O [cytoplasm] => ADP [cytoplasm] + L-alanyl-L-histidine [cytoplasm] + H+ [cytoplasm] + phosphate [cytoplasm]

54. L-alanyl-L-leucine diffusion extracellular to periplasm
   L-alanyl-L-leucine [extracellular] <=> L-alanyl-L-leucine [periplasm]

55. L-alanyl-L-leucine transport via ABC system, periplasmatic
   L-alanyl-L-leucine [periplasm] + ATP [cytoplasm] + H2O [cytoplasm] => ADP [cytoplasm] + L-alanyl-L-leucine [cytoplasm] + H+ [cytoplasm] + phosphate [cytoplasm]

56. L-alanyl-L-threonine diffusion extracellular to periplasm
   L-alanyl-L-threonine [extracellular] <=> L-alanyl-L-threonine [periplasm]

57. L-alanyl-L-threonine transport via ABC system, periplasmatic
   L-alanyl-L-threonine [periplasm] + ATP [cytoplasm] + H2O [cytoplasm] => ADP [cytoplasm] + L-alanyl-L-threonine [cytoplasm] + H+ [cytoplasm] + phosphate [cytoplasm]

58. D-alanine diffusion extracellular to periplasm
   D-alanine [extracellular] <=> D-alanine [periplasm]

59. D-Alanine Transport via Proton Symport, periplasmatic
   D-alanine [periplasm] + H+ [periplasm] <=> D-alanine [cytoplasm] + H+ [cytoplasm]

60. L-alanine diffusion extracellular to periplasm
   L-alanine [extracellular] <=> L-alanine [periplasm]

61. L-Alanine Reversible Transport via Proton Symport, periplasmatic
   L-alanine [periplasm] + H+ [periplasm] <=> L-alanine [cytoplasm] + H+ [cytoplasm]

62. Allantoin diffusion extracellular to periplasm
   Allantoin [extracellular] <=> Allantoin [periplasm]

63. Allatoin transport in via proton symport, periplasmatic
   Allantoin [periplasm] + H+ [periplasm] <=> Allantoin [cytoplasm] + H+ [cytoplasm]

64. 7-Amino Nitrozepam diffusion extracellular to periplasm
   7-Amino Nitrozepam [extracellular] <=> 7-Amino Nitrozepam [periplasm]

65. L-arabinose diffusion extracellular to periplasm
   L-arabinose [extracellular] <=> L-arabinose [periplasm]

66. L-arabinose transport via ABC system, periplasmatic, EC 3.6.3.17
   L-arabinose [periplasm] + ATP [cytoplasm] + H2O [cytoplasm] => ADP [cytoplasm] + L-arabinose [cytoplasm] + H+ [cytoplasm] + phosphate [cytoplasm]

67. Arbutin diffusion extracellular to periplasm
   Arbutin [extracellular] <=> Arbutin [periplasm]

68. arbutin transport via PEP:Pyr PTS, periplasmatic
   Arbutin [periplasm] + Phosphoenolpyruvate [cytoplasm] => Arbutin 6-phosphate [cytoplasm] + Pyruvate [cytoplasm]

69. L-arginine diffusion extracellular to periplasm
   L-arginine [extracellular] <=> L-arginine [periplasm]

70. L-arginine transport via ABC system, periplasmatic, EC 3.6.3.21
   L-arginine [periplasm] + ATP [cytoplasm] + H2O [cytoplasm] => ADP [cytoplasm] + L-arginine [cytoplasm] + H+ [cytoplasm] + phosphate [cytoplasm]

71. Y+Lat2 Utilized Transport, periplasmatic
   L-arginine [periplasm] + Ornithine [cytoplasm] <=> L-arginine [cytoplasm] + Ornithine [periplasm]

72. ornithine transport via ABC system, periplasmatic, EC 3.6.3.21
   ATP [cytoplasm] + H2O [cytoplasm] + Ornithine [periplasm] => ADP [cytoplasm] + H+ [cytoplasm] + Ornithine [cytoplasm] + phosphate [cytoplasm]

73. Ornithine diffusion extracellular to periplasm
   Ornithine [extracellular] <=> Ornithine [periplasm]

74. arsenite diffusion extracellular to periplasm
   arsenite [extracellular] <=> arsenite [periplasm]

75. arsenite transport via diffusion, periplasmatic
   arsenite [periplasm] <=> arsenite [cytoplasm]

76. arsenate diffusion extracellular to periplasm
   arsenate [extracellular] <=> arsenate [periplasm]

77. Arsenate transport via permease, periplasmatic
   arsenate [periplasm] <=> arsenate [cytoplasm]

78. L-aspartate diffusion extracellular to periplasm
   L-aspartate [extracellular] <=> L-aspartate [periplasm]

79. L-aspartate transport via ABC system, periplasmatic, EC 3.6.3.21
   L-aspartate [periplasm] + ATP [cytoplasm] + H2O [cytoplasm] => ADP [cytoplasm] + L-aspartate [cytoplasm] + H+ [cytoplasm] + phosphate [cytoplasm]

80. Aspartate transport via proton symport (2 H) irreversible, periplasmatic
   L-aspartate [periplasm] + 2 H+ [periplasm] => L-aspartate [cytoplasm] + 2 H+ [cytoplasm]

81. L-asparate transport via proton symport (3 H), periplasmatic
   L-aspartate [periplasm] + 3 H+ [periplasm] => L-aspartate [cytoplasm] + 3 H+ [cytoplasm]

82. R 2 3 Butanediol diffusion extracellular to periplasm
   R R 2 3 Butanediol [extracellular] <=> R R 2 3 Butanediol [periplasm]

83. R R butanediol transport inout via diffusion reversible, periplasmatic
   R R 2 3 Butanediol [cytoplasm] <=> R R 2 3 Butanediol [periplasm]

84. butanesulfonate diffusion extracellular to periplasm
   butanesulfonate [extracellular] <=> butanesulfonate [periplasm]

85. butanesulfonate transport via ABC system, periplasmatic
   ATP [cytoplasm] + butanesulfonate [periplasm] + H2O [cytoplasm] => ADP [cytoplasm] + butanesulfonate [cytoplasm] + H+ [cytoplasm] + phosphate [cytoplasm]

86. Benzamide transport via proton symport, periplasm
   Benzamide [periplasm] + H+ [periplasm] <=> Benzamide [cytoplasm] + H+ [cytoplasm]

87. beta-glucuronidase reaction product export Benzoate, periplasmatic
   benzoate [cytoplasm] => benzoate [periplasm]

88. benzoate diffusion extracellular to periplasm
   benzoate [extracellular] <=> benzoate [periplasm]

89. calcium(2+) diffusion extracellular to periplasm, EC 3.6.3.8
   calcium(2+) [extracellular] <=> calcium(2+) [periplasm]

90. Calcium transport via proton antiport, irreversible, periplasmatic
   calcium(2+) [periplasm] + H+ [cytoplasm] => calcium(2+) [cytoplasm] + H+ [periplasm]

91. Cob(I)alamin diffusion extracellular to periplasm
   Cob(I)alamin [extracellular] <=> Cob(I)alamin [periplasm]

92. Cob(1)alamin transport via ABC system, periplasmatic, EC 3.6.3.33
   ATP [cytoplasm] + Cob(I)alamin [periplasm] + H2O [cytoplasm] => ADP [cytoplasm] + Cob(I)alamin [cytoplasm] + H+ [cytoplasm] + phosphate [cytoplasm]

93. Cob(II)alamin diffusion extracellular to periplasm
   Cob(II)alamin [extracellular] <=> Cob(II)alamin [periplasm]

94. Cob(II)alamin transport via ABC system, periplasmatic
   ATP [cytoplasm] + Cob(II)alamin [periplasm] + H2O [cytoplasm] => ADP [cytoplasm] + Cob(II)alamin [cytoplasm] + H+ [cytoplasm] + phosphate [cytoplasm]

95. cadmium transport out via ABC system, periplasmatic
   ATP [cytoplasm] + Cadmium [cytoplasm] + H2O [cytoplasm] => ADP [cytoplasm] + Cadmium [periplasm] + H+ [cytoplasm] + phosphate [cytoplasm]

96. Cadmium diffusion extracellular to periplasm
   Cadmium [extracellular] <=> Cadmium [periplasm]

97. cellobiose diffusion extracellular to periplasm
   cellobiose [extracellular] <=> cellobiose [periplasm]

98. cellobiose transport via PEPPyr PTS, periplasmatic
   cellobiose [periplasm] + Phosphoenolpyruvate [cytoplasm] => 6-Phospho-beta-D-glucosyl-(1,4)-D-glucose [cytoplasm] + Pyruvate [cytoplasm]

99. L-cysteinylglycine diffusion extracellular to periplasm
   L-cysteinylglycine [extracellular] <=> L-cysteinylglycine [periplasm]

100. L-cysteinylglycine transport via ABC system, periplasmatic
   ATP [cytoplasm] + L-cysteinylglycine [periplasm] + H2O [cytoplasm] => ADP [cytoplasm] + L-cysteinylglycine [cytoplasm] + H+ [cytoplasm] + phosphate [cytoplasm]

101. Chloramphenicol diffusion extracellular to periplasm
   Chloramphenicol [extracellular] <=> Chloramphenicol [periplasm]

102. Choline diffusion extracellular to periplasm
   Choline [extracellular] <=> Choline [periplasm]

103. choline transport via proton symport, reversible, periplasmatic
   Choline [periplasm] + H+ [periplasm] <=> Choline [cytoplasm] + H+ [cytoplasm]

104. Citrate diffusion extracellular to periplasm
   Citrate [extracellular] <=> Citrate [periplasm]

105. citrate transport in via proton symport, periplasmatic
   Citrate [periplasm] + H+ [periplasm] => Citrate [cytoplasm] + H+ [cytoplasm]

106. iron (III) dicitrate transport via ABC system, periplasmatic
   ATP [cytoplasm] + 2 Citrate [periplasm] + Fe3+ [periplasm] + H2O [cytoplasm] => ADP [cytoplasm] + 2 Citrate [cytoplasm] + Fe3+ [cytoplasm] + H+ [cytoplasm] + phosphate [cytoplasm]

107. Chloride diffusion extracellular to periplasm
   Chloride [extracellular] <=> Chloride [periplasm]

108. Major Facilitator(MFS) TCDB:2.A.1.14.6, periplasmatic
   Chloride [periplasm] <=> Chloride [cytoplasm]

109. carbon dioxide diffusion extracellular to periplasm
   CO2 [extracellular] <=> CO2 [periplasm]

110. CO2 Transporter via Diffusion, periplasmatic
   CO2 [periplasm] <=> CO2 [cytoplasm]

111. Co2+ diffusion extracellular to periplasm
   Co2+ [extracellular] <=> Co2+ [periplasm]

112. cobalt transport in/out via permease (no H+), periplasmatic
   Co2+ [cytoplasm] <=> Co2+ [periplasm]

113. cytosine diffusion extracellular to periplasm
   cytosine [extracellular] <=> cytosine [periplasm]

114. cytosine transport in via proton symport, periplasmatic
   cytosine [periplasm] + H+ [periplasm] => cytosine [cytoplasm] + H+ [cytoplasm]

115. Cu2+ diffusion extracellular to periplasm
   Cu2+ [extracellular] <=> Cu2+ [periplasm]

116. Copper transport via ABC system, periplasmatic
   ATP [cytoplasm] + Cu2+ [periplasm] + H2O [cytoplasm] => ADP [cytoplasm] + Cu2+ [cytoplasm] + H+ [cytoplasm] + phosphate [cytoplasm]

117. Copper export via ATPase, periplasmatic
   ATP [cytoplasm] + Cu2+ [cytoplasm] + H2O [cytoplasm] => ADP [cytoplasm] + Cu2+ [periplasm] + H+ [cytoplasm] + phosphate [cytoplasm]

118. Cytidine diffusion extracellular to periplasm
   Cytidine [extracellular] <=> Cytidine [periplasm]

119. Cytidine Transport in via Proton Symport, Reversible, periplasmatic
   Cytidine [periplasm] + H+ [periplasm] <=> Cytidine [cytoplasm] + H+ [cytoplasm]

120. Clonazepam diffusion extracellular to periplasm
   Clonazepam [extracellular] <=> Clonazepam [periplasm]

121. 2-deoxyadenosine diffusion extracellular to periplasm
   2-deoxyadenosine [extracellular] <=> 2-deoxyadenosine [periplasm]

122. deoxyadenosine transport in via proton symport reversible, periplasmatic
   2-deoxyadenosine [periplasm] + H+ [periplasm] <=> 2-deoxyadenosine [cytoplasm] + H+ [cytoplasm]

123. Deoxycytidine diffusion extracellular to periplasm
   Deoxycytidine [extracellular] <=> Deoxycytidine [periplasm]

124. deoxycytidine transport in via proton symport reversible, periplasmatic
   Deoxycytidine [periplasm] + H+ [periplasm] <=> Deoxycytidine [cytoplasm] + H+ [cytoplasm]

125. Gemcitabine diffusion extracellular to periplasm
   Gemcitabine [extracellular] <=> Gemcitabine [periplasm]

126. Cytidine Deaminase (Gemcitabine), periplasmatic
   Gemcitabine + H2O + H+ => 2,2-Difluorodeoxyuridine + Ammonium  (periplasm)

127. 2,2-Difluorodeoxyuridine diffusion extracellular to periplasm
   2,2-Difluorodeoxyuridine [extracellular] <=> 2,2-Difluorodeoxyuridine [periplasm]

128. Deoxyguanosine diffusion extracellular to periplasm
   Deoxyguanosine [extracellular] <=> Deoxyguanosine [periplasm]

129. deoxyguanosine transport in via proton symport, periplasmatic
   Deoxyguanosine [periplasm] + H+ [periplasm] => Deoxyguanosine [cytoplasm] + H+ [cytoplasm]

130. 2,3-dihydroxicinnamic acid diffusion extracellular to periplasm
   2,3-dihydroxicinnamic acid [extracellular] <=> 2,3-dihydroxicinnamic acid [periplasm]

131. 2,3-dihydroxicinnamic acid transport in via proton symport reversible, periplasmatic
   2,3-dihydroxicinnamic acid [periplasm] + H+ [periplasm] <=> 2,3-dihydroxicinnamic acid [cytoplasm] + H+ [cytoplasm]

132. 3-(2,3-Dihydroxyphenyl)propanoate diffusion extracellular to periplasm
   3-(2,3-Dihydroxyphenyl)propanoate [extracellular] <=> 3-(2,3-Dihydroxyphenyl)propanoate [periplasm]

133. 3-(2,3-Dihydroxyphenyl)propanoate transport in via proton symport reversible, periplasmatic
   3-(2,3-Dihydroxyphenyl)propanoate [periplasm] + H+ [periplasm] <=> 3-(2,3-Dihydroxyphenyl)propanoate [cytoplasm] + H+ [cytoplasm]

134. Deoxyinosine diffusion extracellular to periplasm
   Deoxyinosine [extracellular] <=> Deoxyinosine [periplasm]

135. deoxyinosine transport in via proton symport, periplasmatic
   Deoxyinosine [periplasm] + H+ [periplasm] => Deoxyinosine [cytoplasm] + H+ [cytoplasm]

136. 2-deoxy-D-ribose diffusion extracellular to periplasm
   2-deoxy-D-ribose [extracellular] <=> 2-deoxy-D-ribose [periplasm]

137. Deoxyribose transport via ABC system, periplasmatic
   ATP [cytoplasm] + 2-deoxy-D-ribose [periplasm] + H2O [cytoplasm] => ADP [cytoplasm] + 2-deoxy-D-ribose [cytoplasm] + H+ [cytoplasm] + phosphate [cytoplasm]

138. Deoxyuridine diffusion extracellular to periplasm
   Deoxyuridine [extracellular] <=> Deoxyuridine [periplasm]

139. deoxyuridine transport in via proton symport, periplasmatic
   Deoxyuridine [periplasm] + H+ [periplasm] => Deoxyuridine [cytoplasm] + H+ [cytoplasm]

140. etha[c] diffusion extracellular to periplasm
   Ethanolamine [extracellular] <=> Ethanolamine [periplasm]

141. Ethanolamine transport in via proton symport, periplasmatic
   Ethanolamine [periplasm] + H+ [periplasm] => Ethanolamine [cytoplasm] + H+ [cytoplasm]

142. ethanesulfonate diffusion extracellular to periplasm
   ethanesulfonate [extracellular] <=> ethanesulfonate [periplasm]

143. ethanesulfonate transport via ABC system, periplasmatic
   ATP [cytoplasm] + ethanesulfonate [periplasm] + H2O [cytoplasm] => ADP [cytoplasm] + ethanesulfonate [cytoplasm] + H+ [cytoplasm] + phosphate [cytoplasm]

144. ethanol diffusion extracellular to periplasm
   Ethanol [extracellular] <=> Ethanol [periplasm]

145. ethanol reversible transport via proton symport, periplasmatic
   Ethanol [periplasm] + H+ [periplasm] <=> Ethanol [cytoplasm] + H+ [cytoplasm]

146. 5-Fluorocytosine diffusion extracellular to periplasm
   5-Fluorocytosine [extracellular] <=> 5-Fluorocytosine [periplasm]

147. 5-fluorocytosine transport via Faciliated Diffusion, periplasmatic
   5-Fluorocytosine [periplasm] <=> 5-Fluorocytosine [cytoplasm]

148. Fe2+ diffusion extracellular to periplasm
   Fe2+ [extracellular] <=> Fe2+ [periplasm]

149. iron (II) transport via ABC system, periplasmatic
   ATP [cytoplasm] + Fe2+ [periplasm] + H2O [cytoplasm] => ADP [cytoplasm] + Fe2+ [cytoplasm] + H+ [cytoplasm] + phosphate [cytoplasm]

150. Fe3+ diffusion extracellular to periplasm
   Fe3+ [extracellular] <=> Fe3+ [periplasm]

151. iron (III) transport via ABC system, periplasmatic, EC 3.6.3.30
   ATP [cytoplasm] + Fe3+ [periplasm] + H2O [cytoplasm] => ADP [cytoplasm] + Fe3+ [cytoplasm] + H+ [cytoplasm] + phosphate [cytoplasm]

152. iron III transport, periplasmatic
   Fe3+ [periplasm] => Fe3+ [cytoplasm]

153. Ferrichrome diffusion extracellular to periplasm
   Ferrichrome [extracellular] <=> Ferrichrome [periplasm]

154. Ferrichrome transport via ABC module, periplasmatic, EC 3.6.3.34
   ATP [cytoplasm] + Ferrichrome [periplasm] + H2O [cytoplasm] => ADP [cytoplasm] + Ferrichrome [cytoplasm] + H+ [cytoplasm] + phosphate [cytoplasm]

155. Formate diffusion extracellular to periplasm
   Formate [extracellular] <=> Formate [periplasm]

156. formate transport in via proton symport, periplasmatic
   Formate [periplasm] + H+ [periplasm] <=> Formate [cytoplasm] + H+ [cytoplasm]

157. D-Fructose diffusion extracellular to periplasm
   D-Fructose [extracellular] <=> D-Fructose [periplasm]

158. D-fructose transport via PEP:Pyr PTS, periplasmatic
   D-Fructose [periplasm] + Phosphoenolpyruvate [cytoplasm] => D-Fructose 1-phosphate [cytoplasm] + Pyruvate [cytoplasm]

159. L-Fucose 1-phosphate diffusion extracellular to periplasm
   L-Fucose 1-phosphate [extracellular] <=> L-Fucose 1-phosphate [periplasm]

160. Fucose 1-phosphate transport via phosphate antiport, periplasmatic
   L-Fucose 1-phosphate [periplasm] + 2 phosphate [cytoplasm] <=> L-Fucose 1-phosphate [cytoplasm] + 2 phosphate [periplasm]

161. L-fucose diffusion extracellular to periplasm
   L-fucose [extracellular] <=> L-fucose [periplasm]

162. L-fucose transport via proton symport (2 per proton), periplasmatic
   2 L-fucose [periplasm] + H+ [periplasm] <=> 2 L-fucose [cytoplasm] + H+ [cytoplasm]

163. Fumarate diffusion extracellular to periplasm
   Fumarate [extracellular] <=> Fumarate [periplasm]

164. Fumarate transport via proton symport (2 H), periplasmatic
   Fumarate [periplasm] + 2 H+ [periplasm] => Fumarate [cytoplasm] + 2 H+ [cytoplasm]

165. Fumarate transport via diffusion, periplasmatic
   Fumarate [cytoplasm] <=> Fumarate [periplasm]

166. D-Glucose 6-phosphate diffusion extracellular to periplasm
   D-Glucose 6-phosphate [extracellular] <=> D-Glucose 6-phosphate [periplasm]

167. Glucose-6-phosphate transport via phosphate antiport, periplasmatic
   D-Glucose 6-phosphate [periplasm] + 2 phosphate [cytoplasm] => D-Glucose 6-phosphate [cytoplasm] + 2 phosphate [periplasm]

168. D-Galactonate diffusion extracellular to periplasm
   D-Galactonate [extracellular] <=> D-Galactonate [periplasm]

169. D-galactonate transport via proton symport, reversible, periplasmatic
   D-Galactonate [periplasm] + H+ [periplasm] <=> D-Galactonate [cytoplasm] + H+ [cytoplasm]

170. D-Galactarate diffusion extracellular to periplasm
   D-Galactarate [extracellular] <=> D-Galactarate [periplasm]

171. galactarate transport in via proton symport, periplasmatic
   D-Galactarate [periplasm] + H+ [periplasm] <=> D-Galactarate [cytoplasm] + H+ [cytoplasm]

172. galactitol diffusion extracellular to periplasm
   galactitol [extracellular] <=> galactitol [periplasm]

173. Galactitol transport via PEP:Pyr PTS, periplasmatic
   galactitol [periplasm] + Phosphoenolpyruvate [cytoplasm] => Galactitol 1-phosphate [cytoplasm] + Pyruvate [cytoplasm]

174. galacturonate transport in via proton symport, periplasmatic
   D-Galacturonate [cytoplasm] + H+ [cytoplasm] <=> D-Galacturonate [periplasm] + H+ [periplasm]

175. D-Galacturonate diffusion extracellular to periplasm
   D-Galacturonate [extracellular] <=> D-Galacturonate [periplasm]

176. D-Galactose diffusion extracellular to periplasm
   D-Galactose [extracellular] <=> D-Galactose [periplasm]

177. D-galactose transport via ABC system, periplasmatic, EC 3.6.3.17
   ATP [cytoplasm] + D-Galactose [periplasm] + H2O [cytoplasm] => ADP [cytoplasm] + D-Galactose [cytoplasm] + H+ [cytoplasm] + phosphate [cytoplasm]

178. Galactose Transport (Uniport), periplasmatic
   D-Galactose [periplasm] <=> D-Galactose [cytoplasm]

179. D-Galactose Transport via Proton Symport, periplasmatic
   D-Galactose [periplasm] + 2 H+ [periplasm] => D-Galactose [cytoplasm] + 2 H+ [cytoplasm]

180. D-Glucosamine diffusion extracellular to periplasm
   D-Glucosamine [extracellular] <=> D-Glucosamine [periplasm]

181. D-glucosamine transport via PEP:Pyr PTS, periplasmatic
   D-Glucosamine [periplasm] + Phosphoenolpyruvate [cytoplasm] => D-Glucosamine 6-phosphate [cytoplasm] + Pyruvate [cytoplasm]

182. glycolaldehyde diffusion extracellular to periplasm
   glycolaldehyde [extracellular] <=> glycolaldehyde [periplasm]

183. Glycoaldehydye reversible transport, periplasmatic
   glycolaldehyde [periplasm] <=> glycolaldehyde [cytoplasm]

184. D-gluconate diffusion extracellular to periplasm
   D-gluconate [extracellular] <=> D-gluconate [periplasm]

185. D-gluconate transport via proton symport, reversible, periplasmatic
   D-gluconate [periplasm] + H+ [periplasm] <=> D-gluconate [cytoplasm] + H+ [cytoplasm]

186. D-glucarate(2-) diffusion extracellular to periplasm
   D-glucarate(2-) [extracellular] <=> D-glucarate(2-) [periplasm]

187. glucarate transport in via proton symport, periplasmatic
   D-glucarate(2-) [periplasm] + H+ [periplasm] <=> D-glucarate(2-) [cytoplasm] + H+ [cytoplasm]

188. D-glucuronate diffusion extracellular to periplasm
   D-glucuronate [extracellular] <=> D-glucuronate [periplasm]

189. glucuronate transport in via proton symport, periplasmatic
   D-glucuronate [periplasm] + H+ [periplasm] <=> D-glucuronate [cytoplasm] + H+ [cytoplasm]

190. D-glucose diffusion extracellular to periplasm
   D-glucose [extracellular] <=> D-glucose [periplasm]

191. D-glucose transport via ABC system, periplasmatic, EC 3.6.3.17
   ATP [cytoplasm] + D-glucose [periplasm] + H2O [cytoplasm] => ADP [cytoplasm] + D-glucose [cytoplasm] + H+ [cytoplasm] + phosphate [cytoplasm]

192. D-glucose transport via PEP:Pyr PTS, periplasmatic
   D-glucose [periplasm] + Phosphoenolpyruvate [cytoplasm] => D-Glucose 6-phosphate [cytoplasm] + Pyruvate [cytoplasm]

193. D-glucose transport in via proton symport, periplasmatic
   D-glucose [periplasm] + H+ [periplasm] => D-glucose [cytoplasm] + H+ [cytoplasm]

194. L-glutamine diffusion extracellular to periplasm
   L-glutamine [extracellular] <=> L-glutamine [periplasm]

195. L-glutamine transport via ABC system, periplasmatic, EC 3.6.3.21
   ATP [cytoplasm] + L-glutamine [periplasm] + H2O [cytoplasm] => ADP [cytoplasm] + L-glutamine [cytoplasm] + H+ [cytoplasm] + phosphate [cytoplasm]

196. L-glutamate diffusion extracellular to periplasm
   L-glutamate [extracellular] <=> L-glutamate [periplasm]

197. L-glutamate transport via ABC system, periplasmatic, EC 3.6.3.21
   ATP [cytoplasm] + L-glutamate [periplasm] + H2O [cytoplasm] => ADP [cytoplasm] + L-glutamate [cytoplasm] + H+ [cytoplasm] + phosphate [cytoplasm]

198. L-glutamate transport via proton symport, reversible, periplasmatic
   L-glutamate [periplasm] + H+ [periplasm] <=> L-glutamate [cytoplasm] + H+ [cytoplasm]

199. Major Facilitator (Mfs) Tcdb:2.A.18.6.3, periplasmatic
   L-glutamate [periplasm] + Sodium [periplasm] => L-glutamate [cytoplasm] + Sodium [cytoplasm]

200. Glycyl-L-asparagine diffusion extracellular to periplasm
   Glycyl-L-asparagine [extracellular] <=> Glycyl-L-asparagine [periplasm]

201. Glycyl-L-asparagine transport via ABC system, periplasmatic
   ATP [cytoplasm] + Glycyl-L-asparagine [periplasm] + H2O [cytoplasm] => ADP [cytoplasm] + Glycyl-L-asparagine [cytoplasm] + H+ [cytoplasm] + phosphate [cytoplasm]

202. Glycyl-L-aspartate diffusion extracellular to periplasm
   Glycyl-L-aspartate [extracellular] <=> Glycyl-L-aspartate [periplasm]

203. Glycyl-L-aspartate transport via ABC system, periplasmatic
   ATP [cytoplasm] + Glycyl-L-aspartate [periplasm] + H2O [cytoplasm] => ADP [cytoplasm] + Glycyl-L-aspartate [cytoplasm] + H+ [cytoplasm] + phosphate [cytoplasm]

204. glycine betaine diffusion extracellular to periplasm
   glycine betaine [extracellular] <=> glycine betaine [periplasm]

205. Glycine betaine transport via ABC system, periplasmatic
   ATP [cytoplasm] + glycine betaine [periplasm] + H2O [cytoplasm] => ADP [cytoplasm] + glycine betaine [cytoplasm] + H+ [cytoplasm] + phosphate [cytoplasm]

206. Glycine betaine transport via proton symport, reversible, periplasmatic
   glycine betaine [periplasm] + H+ [periplasm] <=> glycine betaine [cytoplasm] + H+ [cytoplasm]

207. Glycerol 3-phosphate diffusion extracellular to periplasm
   Glycerol 3-phosphate [extracellular] <=> Glycerol 3-phosphate [periplasm]

208. sn-Glycerol 3-phosphate transport via ABC system, periplasmatic, EC 3.6.3.20
   ATP [cytoplasm] + Glycerol 3-phosphate [periplasm] + H2O [cytoplasm] => ADP [cytoplasm] + Glycerol 3-phosphate [cytoplasm] + H+ [cytoplasm] + phosphate [cytoplasm]

209. glycerol-3-phosphate transport in via proton symport irreversible, periplasmatic
   Glycerol 3-phosphate [periplasm] + H+ [periplasm] => Glycerol 3-phosphate [cytoplasm] + H+ [cytoplasm]

210. Gly-Cys diffusion extracellular to periplasm
   Gly-Cys [extracellular] <=> Gly-Cys [periplasm]

211. Gly-Cys ABC transporter, periplasmatic
   ATP [cytoplasm] + Gly-Cys [periplasm] + H2O [cytoplasm] => ADP [cytoplasm] + Gly-Cys [cytoplasm] + H+ [cytoplasm] + phosphate [cytoplasm]

212. Glycerol diffusion extracellular to periplasm
   Glycerol [extracellular] <=> Glycerol [periplasm]

Subsystem: Transport, periplasmatic